AGORA 1.03 Bacteroides cellulosilyticus DSM 14838: Vitamin B2 metabolism
Organism: Bacteroides cellulosilyticus DSM 14838
12 reactions and 11 genes.

1. 3,4-Dihydroxy-2-butanone-4-phosphate synthase (DB4PS), EC 4.1.99.12
   D-ribulose 5-phosphate(2-) -> 3,4-dihydroxy-2-butanone 4-phosphate + Formate + H+  (cytosol)
   Genes: 537012.5.peg.1464

2. riboflavin synthase (RBFSa), EC 2.5.1.78, 2.5.1.9
   4-(1-D-Ribitylamino)-5-aminouracil + 3,4-dihydroxy-2-butanone 4-phosphate -> 6,7-Dimethyl-8-(1-D-ribityl)lumazine + 2 H2O + phosphate  (cytosol)
   Genes: 537012.5.peg.2954

3. riboflavin synthase (RBFSb), EC 2.5.1.9
   2 6,7-Dimethyl-8-(1-D-ribityl)lumazine -> 4-(1-D-Ribitylamino)-5-aminouracil + Riboflavin  (cytosol)
   Genes: 537012.5.peg.494

4. Riboflavin Kinase (RBFK), EC 2.7.1.26
   ATP + Riboflavin -> ADP + FMN + H+  (cytosol)
   Genes: 537012.5.peg.2238

5. FMN Adenylyltransferase (FMNAT), EC 2.7.7.2
   ATP + FMN + H+ -> FAD + Diphosphate  (cytosol)
   Genes: 537012.5.peg.2238

6. Ferroxidase (FERO), EC 1.16.3.1
   4 Fe2+ + 4 H+ + O2 -> 4 Fe3+ + 2 H2O  (cytosol)
   Genes: 537012.5.peg.1431

7. GTP cyclohydrolase II (GTPCII)
   GTP + 3 H2O -> 2,5-Diamino-6-hydroxy-4-(5-phosphoribosylamino)-pyrimidine + Formate + 2 H+ + Diphosphate  (cytosol)
   Genes: 537012.5.peg.1464

8. diaminohydroxyphosphoribosylaminopyrimidine deaminase (DHPPDA)
   2,5-Diamino-6-hydroxy-4-(5-phosphoribosylamino)-pyrimidine + H2O + H+ -> 5-Amino-6-(5-phosphoribosylamino)uracil + Ammonium  (cytosol)
   Genes: 537012.5.peg.2133

9. 5-amino-6-(5-phosphoribosylamino)uracil reductase (APRAUR), EC 1.1.1.193
   5-Amino-6-(5-phosphoribosylamino)uracil + H+ + NADPH -> 5-Amino-6-(5-phosphoribitylamino)uracil + NADP+  (cytosol)
   Genes: 537012.5.peg.2133

10. pyrimidine phosphatase (PMDPHT), EC 3.1.3.-, 3.1.3.104
   5-Amino-6-(5-phosphoribitylamino)uracil + H2O -> 4-(1-D-Ribitylamino)-5-aminouracil + phosphate  (cytosol)

11. GTP diphosphokinase (GTPDPK), EC 2.7.6.5
   ATP + GTP -> AMP + Guanosine 3-diphosphate 5-triphosphate + H+  (cytosol)
   Genes: 537012.5.peg.2653 or 537012.5.peg.4117

12. 5-Nucleotidase (dTMP) (NTD5_a), EC 3.1.3.35, 3.1.3.5, 3.1.3.89
   H2O + NMN -> phosphate + N-Ribosylnicotinamide  (cytosol)
   Genes: (537012.5.peg.2068 and 537012.5.peg.2069) or 537012.5.peg.5033